Threonine and Lysine Metabolism in an organism or community that the file does not name
Subsystem of Saccharomyces (27410/group-assignment-2021-Group-69420-lycopene-production-in-S.cerevisiae), a genome-scale metabolic model of an organism or community that the file does not name. It holds 9 reactions and 4 genes.
The model file names no subsystems; reactions are grouped by the subsystem or pathway that their identifiers have in BiGG, VMH, KEGG or MetaCyc, so a group may be only a fragment of its pathway.

1. Aspartate kinase, EC 2.7.2.4
   L-Aspartate + ATP <-> 4-Phospho-L-aspartate + ADP  (cytosol)
   Genes: NP_010972.1

2. L-allo-threonine dehydrogenase, EC 1.1.1.381
   L-Allo-threonine + NADP+ <-> L-2-Amino-3-oxobutanoate + H+ + NADPH  (cytosol)
   Genes: NP_013953.1

3. Homoserine dehydrogenase (NADPH), EC 1.1.1.3
   L-Homoserine + NADP+ <-> L-Aspartate 4-semialdehyde + H+ + NADPH  (cytosol)

4. Dihydrodipicolinate synthase
   L-Aspartate 4-semialdehyde + Pyruvate -> 2,3-Dihydrodipicolinate + H+ + 2 H2O  (cytosol)

5. Dihydrodipicolinate reductase (NADPH), EC 1.3.1.26
   2,3-Dihydrodipicolinate + H+ + NADPH -> NADP+ + 2,3,4,5-Tetrahydrodipicolinate  (cytosol)

6. Homoserine kinase, EC 2.7.1.39
   ATP + L-Homoserine -> ADP + H+ + O-Phospho-L-homoserine  (cytosol)
   Genes: NP_011890.1

7. Threonine synthase, EC 4.2.3.1
   H2O + O-Phospho-L-homoserine -> Phosphate + L-Threonine  (cytosol)
   Genes: NP_009982.1

8. Diaminopimelate epimerase, EC 5.1.1.7
   LL-2,6-Diaminoheptanedioate <-> Meso-2,6-Diaminoheptanedioate  (cytosol)

9. Diaminopimelate decarboxylase, EC 4.1.1.20
   Meso-2,6-Diaminoheptanedioate + H+ -> CO2 + L-Lysine  (cytosol)